One subsystem of GCA_003269275.1 (dienerlab/2026_strain_course), a genome-scale metabolic model of an organism or community that the file does not name: 21 reactions and 1 gene.

- CoA + 3-Oxoadipyl-CoA → Acetyl-CoA + Succinyl-CoA in the cytosol. Succinyl-CoA:acetyl-CoA C-acyltransferase (EC 2.3.1.16, 2.3.1.9), encoded by QLTS01000001_1_399. KEGG R00829; MetaNetX MNXR94967.
- 2 Acetyl-CoA ⇌ CoA + Acetoacetyl-CoA in the cytosol. Acetyl-CoA:acetyl-CoA C-acetyltransferase (EC 2.3.1.16, 2.3.1.9), encoded by QLTS01000001_1_399. KEGG R00238; MetaNetX MNXR95194.
- Acetyl-CoA + Propionyl-CoA ⇌ CoA + 2-Methylacetoacetyl-CoA in the cytosol. acetyl-CoA:propanoyl-CoA 2-C-acetyltransferase (EC 2.3.1.16, 2.3.1.9), encoded by QLTS01000001_1_399. KEGG R00927; MetaNetX MNXR95195.
- Acetyl-CoA + Butyryl-CoA ⇌ CoA + 3-Oxohexanoyl-CoA in the cytosol. butanoyl-CoA:acetyl-CoA C-butanoyltransferase (EC 2.3.1.16, 2.3.1.9), encoded by QLTS01000001_1_399. KEGG R01177; MetaNetX MNXR95196.
- Acetyl-CoA + Octanoyl-CoA ⇌ CoA + 3-Oxodecanoyl-CoA in the cytosol. Octanoyl-CoA:acetyl-CoA C-acyltransferase (EC 2.3.1.16, 2.3.1.9), encoded by QLTS01000001_1_399. KEGG R03778; MetaNetX MNXR95198.
- Acetyl-CoA + Myristoyl-CoA ⇌ CoA + 3-Oxopalmitoyl-CoA in the cytosol. myristoyl-CoA:acetylCoA C-myristoyltransferase (EC 2.3.1.16, 2.3.1.9), encoded by QLTS01000001_1_399. KEGG R03991; MetaNetX MNXR95203.
- Acetyl-CoA + Decanoyl-CoA ⇌ CoA + 3-Oxododecanoyl-CoA in the cytosol. Decanoyl-CoA:acetyl-CoA C-acyltransferase (EC 2.3.1.16, 2.3.1.9), encoded by QLTS01000001_1_399. KEGG R04742; MetaNetX MNXR95200.
- Acetyl-CoA + Hexanoyl-CoA ⇌ CoA + 3-Oxooctanoyl-CoA in the cytosol. Hexanoyl-CoA:acetyl-CoA C-acyltransferase (EC 2.3.1.16, 2.3.1.9), encoded by QLTS01000001_1_399. KEGG R04747; MetaNetX MNXR109092.
- CoA + Benzoyl acetyl-CoA ⇌ H+ + Acetyl-CoA + Benzoyl-CoA in the cytosol. rxn03796 (EC 2.3.1.16, 2.3.1.9), encoded by QLTS01000001_1_399. KEGG R05506; MetaNetX MNXR109642.
- Acetyl-CoA + Acyl-CoA ⇌ CoA + 3-Oxoacyl-CoA in the cytosol. Acyl-CoA:acetyl-CoA C-acyltransferase (EC 2.3.1.16, 2.3.1.9), encoded by QLTS01000001_1_399. KEGG R00391; MetaNetX MNXR100928.
- H+ + CO2 + Acetyl-CoA + 2 Reducedferredoxin ⇌ Pyruvate + CoA + 2 Oxidizedferredoxin in the cytosol. pyruvate ferredoxin oxidoreductase (EC 1.2.7.1), no gene assigned.
- Acetyl-CoA + Lauroyl-CoA ⇌ CoA + 3-Oxotetradecanoyl-CoA in the cytosol. Lauroyl-CoA:acetyl-CoA C-acyltransferase (EC 2.3.1.16, 2.3.1.9), encoded by QLTS01000001_1_399. KEGG R03858; MetaNetX MNXR95201.
- Acetyl-CoA + OPC6-CoA ⇌ CoA + 3-Oxo-OPC8-CoA in the cytosol. rxn07681 (EC 2.3.1.16, 2.3.1.9), encoded by QLTS01000001_1_399. KEGG R07891; MetaNetX MNXR111474.
- Acetyl-CoA + OPC4-CoA ⇌ CoA + 3-Oxo-OPC6-CoA in the cytosol. rxn07685 (EC 2.3.1.16, 2.3.1.9), encoded by QLTS01000001_1_399. KEGG R07895; MetaNetX MNXR111478.
- Acetyl-CoA + (+)-7-Isojasmonic acid CoA ⇌ CoA + 3-Oxo-OPC4-CoA in the cytosol. rxn07689 (EC 2.3.1.16, 2.3.1.9), encoded by QLTS01000001_1_399. KEGG R07899; MetaNetX MNXR111482.
- Acetyl-CoA + (4Z,7Z,10Z,13Z,16Z,19Z)-Docosahexaenoyl-CoA ⇌ CoA + (6Z,9Z,12Z,15Z,18Z,21Z)-3-Oxotetracosahexa-6,9,12,15,18,21-enoyl-CoA in the cytosol. rxn07727 (EC 2.3.1.16, 2.3.1.9), encoded by QLTS01000001_1_399. KEGG R07937; MetaNetX MNXR111520.
- Acetyl-CoA + (4Z,7Z,10Z,13Z,16Z)-Docosapentaenoyl-CoA ⇌ CoA + (6Z,9Z,12Z,15Z,18Z)-3-Oxotetracosapenta-6,9,12,15,18-enoyl-CoA in the cytosol. rxn07743 (EC 2.3.1.16, 2.3.1.9), encoded by QLTS01000001_1_399. KEGG R07953; MetaNetX MNXR111536.
- CoA + 7-Methyl-3-oxo-6-octenoyl-CoA ⇌ Acetyl-CoA + 5-Methylhex-4-enoyl-CoA in the cytosol. 7-methyl-3-oxo-6-octenoyl-CoA:acetyl-CoA C-acyltransferase (EC 2.3.1.16, 2.3.1.9), encoded by QLTS01000001_1_399. KEGG R08091; MetaNetX MNXR111670.
- CoA + 5-Methyl-3-oxo-4-hexenoyl-CoA ⇌ H+ + Acetyl-CoA + Dimethylacryloyl-CoA in the cytosol. 3-methylcrotonyl-CoA:acetyl-CoA C-acyltransferase (EC 2.3.1.16, 2.3.1.9), encoded by QLTS01000001_1_399. KEGG R08095; MetaNetX MNXR111674.
- CoA + 3alpha,7alpha-Dihydroxy-5beta-24-oxocholestanoyl-CoA → Propionyl-CoA + Chenodeoxyglycocholoyl-CoA in the cytosol. acetyl-CoA C-acyltransferase, putative / 3-ketoacyl-CoA thiolase, putative (EC 2.3.1.16, 2.3.1.9), encoded by QLTS01000001_1_399.
- CoA + 3-Oxostearoyl-CoA → H+ + Acetyl-CoA + Palmitoyl-CoA in the cytosol. 3-ketoacyl-CoA thiolase (EC 2.3.1.16, 2.3.1.9), encoded by QLTS01000001_1_399.

Subsystem: pyruvate fermentation to hexanol (engineered)